ZS_bin_9_pep (JianfengLiu1/Biohydrogen_GEMs_iMeta): Valine, leucine and isoleucine degradation
Organism: an organism or community that the file does not name
5 reactions and 2 genes.
The model file names no subsystems; reactions are grouped by the subsystem or pathway that their identifiers have in BiGG, VMH, KEGG or MetaCyc, so a group may be only a fragment of its pathway.

reaction | equation | compartment | EC | gene rule | PMID
ECOAH9ir: 2 Methylprop 2 enoyl CoA  2 Methylbut 2 enoyl CoA | Trans-2-Methylbut-2-enoyl-CoA + H2O => (S)-3-Hydroxy-2-methylbutyryl-CoA | cytosol | 4.2.1.17 | - | -
HACD9: 3 hydroxyacyl CoA dehydrogenase  2 Methylacetoacetyl CoA | (S)-3-Hydroxy-2-methylbutyryl-CoA + Nicotinamide adenine dinucleotide <=> 2-Methyl-3-acetoacetyl-CoA + H+ + Nicotinamide adenine dinucleotide - reduced | cytosol | 1.1.1.178, 1.1.1.35 | ZS_bin_9_GM001197 | -
MACCOAT: 2-Methylacetyl-CoA thiolase | 2-Methyl-3-acetoacetyl-CoA + Coenzyme A => Acetyl-CoA + Propanoyl-CoA | cytosol | 2.3.1.16, 2.3.1.9 | - | -
OIVD1r: 2-oxoisovalerate dehydrogenase (acylating; 4-methyl-2-oxopentaoate) | 4-Methyl-2-oxopentanoate + Coenzyme A + Nicotinamide adenine dinucleotide <=> CO2 + Isovaleryl-CoA + Nicotinamide adenine dinucleotide - reduced | cytosol | 1.2.1.25 | ZS_bin_9_GM001660 | -
OIVD2: 2-oxoisovalerate dehydrogenase (acylating; 3-methyl-2-oxobutanoate) | 3-Methyl-2-oxobutanoate + Coenzyme A + Nicotinamide adenine dinucleotide => CO2 + Isobutyryl-CoA + Nicotinamide adenine dinucleotide - reduced | cytosol | 1.2.1.25 | ZS_bin_9_GM001660 | -

Genes: ZS_bin_9_GM001197, ZS_bin_9_GM001660